Path2Models BMID000000141869: Ubiquinone and other terpenoid-quinone biosynthesis
Organism: Desulfurococcus mucosus (strain ATCC 35584 / DSM 2162 / JCM 9187 / O7/1)
5 reactions and 4 genes.
The model assigns no subsystems; reactions are grouped by the KEGG pathway of their KEGG reaction, so a group may be only a fragment of its pathway. Arrows are two-way because the pipeline did not curate directions.

1. 4-hydroxy-3-polyprenylbenzoate carboxy-lyase (MNXR59754_i), EC 4.1.1.-
   H(+) + 4-Hydroxy-3-polyprenylbenzoate <=> CO(2) + 2-Polyprenylphenol  (intracellular)
   Genes: DESMU_RS01235 [Desmu_0235]
   KEGG R04985

2. 3-octaprenyl-4-hydroxybenzoate carboxy-lyase (MNXR3978_i), EC 4.1.1.-
   H(+) + 4-hydroxy-3-octaprenylbenzoate <=> CO(2) + 2-octaprenylphenol  (intracellular)
   Genes: DESMU_RS01235 [Desmu_0235] or MetaCyc_GHQE_249_MONOMER
   KEGG R04986

3. L-tyrosine:2-oxoglutarate aminotransferase (MNXR32524_i), EC 2.6.1.1, 2.6.1.5, 2.6.1.57, 2.6.1.9
   2-oxoglutarate + L-tyrosine zwitterion <=> 3-(4-hydroxyphenyl)pyruvate + L-glutamate  (intracellular)
   Genes: DESMU_RS03680 [Desmu_0727]
   KEGG R00734

4. Polyisopentenylpyrolinate:4-hydroxybenzoate nonaprenyltransferase (MNXR59756_i), EC 2.5.1.-, 2.5.1.39
   H(+) + diphosphate(3-) + 4-Hydroxy-3-polyprenylbenzoate <=> 4-hydroxybenzoate + all-trans-Polyprenyl diphosphate  (intracellular)
   Genes: DESMU_RS00345 [Desmu_0064]
   KEGG R05000

5. all-trans-octaprenyl-diphosphate:4-hydroxybenzoate 3-octaprenyltransferase (MNXR55621_i), EC 2.5.1.-, 2.5.1.39
   4-hydroxybenzoate + all-trans-Octaprenyl diphosphate <=> diphosphate(3-) + 4-hydroxy-3-octaprenylbenzoate  (intracellular)
   Genes: DESMU_RS00345 [Desmu_0064]
   KEGG R05615